L-carnitine degradation I in an organism or community that the file does not name
Subsystem of Generated from BioCyc Pathway/Genome Database (djinnome/ecol316435-wgscyc), a genome-scale metabolic model of an organism or community that the file does not name. It holds 4 reactions.
The model file names no subsystems; reactions are grouped by the subsystem or pathway that their identifiers have in BiGG, VMH, KEGG or MetaCyc, so a group may be only a fragment of its pathway.

1. LCARNCOALIG-RXN
   coenzyme A: C21H32N7O16P3S + L-carnitine: C7H15NO3 + ATP: C10H12N5O13P3 => L-carnitinyl-CoA: C28H46N8O18P3S + AMP: C10H12N5O7P + diphosphate: HO7P2  (CCO-CYTOSOL)

2. Carnityl-CoA dehydratse (CARNDETRU-RXN)
   L-carnitinyl-CoA: C28H46N8O18P3S => H2O: H2O + crotonobetainyl-CoA: C28H44N8O17P3S  (CCO-CYTOSOL)

3. CROBETREDUCT-RXN
   crotonobetainyl-CoA: C28H44N8O17P3S + a reduced electron acceptor: => gamma-butyrobetainyl-CoA: C28H46N8O17P3S + an oxidized electron acceptor:  (CCO-CYTOSOL)

4. gamma-butyrobetainyl-CoA: carnitine CoA transferase (RXN0-3601)
   L-carnitine: C7H15NO3 + gamma-butyrobetainyl-CoA: C28H46N8O17P3S => gamma-butyrobetaine: C7H15NO2 + L-carnitinyl-CoA: C28H46N8O18P3S  (CCO-CYTOSOL)